One subsystem of MEint283_SEED_model (celawson87/reverseEcology), a genome-scale metabolic model of an organism or community that the file does not name: 29 reactions and 37 genes.
The model file names no subsystems; reactions are grouped by the subsystem or pathway that their identifiers have in BiGG, VMH, KEGG or MetaCyc, so a group may be only a fragment of its pathway.

1. L-Valine-ABC transport, EC 3.6.3.22
   ATP [cytosol_0] + H2O [cytosol_0] + L-Valine [extracellular_0] => H+ [cytosol_0] + Phosphate [cytosol_0] + ADP [cytosol_0] + L-Valine [cytosol_0]
   Genes: kb|g.261688.CDS.227 or kb|g.261688.CDS.228 or kb|g.261688.CDS.230 or kb|g.261688.CDS.229 or kb|g.261688.CDS.231

2. Deoxyribose transport via ABC system, EC 3.6.3.17
   ATP [cytosol_0] + H2O [cytosol_0] + Thyminose [extracellular_0] => H+ [cytosol_0] + Phosphate [cytosol_0] + Thyminose [cytosol_0] + ADP [cytosol_0]
   Genes: unknown gene and kb|g.261688.CDS.680 and unknown genes

3. NAD(P) transhydrogenase, EC 1.6.1.1
   2 H+ [extracellular_0] + NADP [cytosol_0] + NADH [cytosol_0] <=> 2 H+ [cytosol_0] + NAD [cytosol_0] + NADPH [cytosol_0]
   Genes: kb|g.261688.CDS.745 and (kb|g.261688.CDS.746 or kb|g.261688.CDS.747)

4. Orthophosphate-ABC transport, EC 3.6.3.27, 3.A.1.7.-, 7.3.2.1
   ATP [cytosol_0] + H2O [cytosol_0] + Phosphate [extracellular_0] <=> H+ [cytosol_0] + 2 Phosphate [cytosol_0] + ADP [cytosol_0]
   Genes: kb|g.261688.CDS.594 and kb|g.261688.CDS.596 and kb|g.261688.CDS.595 and unknown gene

5. Sulfate-ABC transport, EC 3.6.3.25
   ATP [cytosol_0] + Sulfate [extracellular_0] + H2O [cytosol_0] => H+ [cytosol_0] + Sulfate [cytosol_0] + Phosphate [cytosol_0] + ADP [cytosol_0]
   Genes: kb|g.261688.CDS.707

6. sulfate transport in via proton symport, EC 2.A.53.-.-
   H+ [extracellular_0] + Sulfate [extracellular_0] <=> H+ [cytosol_0] + Sulfate [cytosol_0]
   Genes: unknown gene

7. NADH dehydrogenase (ubiquinone-8 & 3.5 protons), EC 1.6.5.3
   4.5 H+ [cytosol_0] + Ubiquinone-8 [cytosol_0] + NADH [cytosol_0] <=> 3.5 H+ [extracellular_0] + Ubiquinol-8 [cytosol_0] + NAD [cytosol_0]
   Genes: kb|g.261688.CDS.493 and kb|g.261688.CDS.492 and kb|g.261688.CDS.494 and kb|g.261688.CDS.490 and unknown gene and kb|g.261688.CDS.496 and unknown gene and kb|g.261688.CDS.495 and unknown gene and kb|g.261688.CDS.491 and kb|g.261688.CDS.497 and unknown genes

8. Spermidine-ABC transport, EC 3.6.3.31
   ATP [cytosol_0] + H2O [cytosol_0] + Spermidine [extracellular_0] => H+ [cytosol_0] + Phosphate [cytosol_0] + Spermidine [cytosol_0] + ADP [cytosol_0]
   Genes: kb|g.261688.CDS.564 and kb|g.261688.CDS.705 and kb|g.261688.CDS.565 and kb|g.261688.CDS.702 and kb|g.261688.CDS.703 and kb|g.261688.CDS.704 and kb|g.261688.CDS.566

9. sn-Glycerol ABC transport, EC 3.6.3.20, 7.6.2.j
   ATP [cytosol_0] + Glycerol-3-phosphate [extracellular_0] + H2O [cytosol_0] => H+ [cytosol_0] + Glycerol-3-phosphate [cytosol_0] + Phosphate [cytosol_0] + ADP [cytosol_0]
   Genes: kb|g.261688.CDS.208

10. potassium transport out via proton antiport, EC 2.A.37.-.-
   H+ [extracellular_0] + K+ [cytosol_0] <=> H+ [cytosol_0] + K+ [extracellular_0]
   Genes: kb|g.261688.CDS.121 or kb|g.261688.CDS.120

11. cytochrome-c oxidase (H+/e- = 2), EC 1.9.3.1
   6 H+ [cytosol_0] + 2 Cytochrome c2+ [cytosol_0] + 0.5 O2 [cytosol_0] <=> 4 H+ [extracellular_0] + H2O [cytosol_0] + 2 Cytochrome c3+ [cytosol_0]
   Genes: unknown gene and kb|g.261688.CDS.456 and kb|g.261688.CDS.710 and kb|g.261688.CDS.711

12. L-Isoleucine-ABC transport, EC 3.6.3.22
   ATP [cytosol_0] + H2O [cytosol_0] + L-Isoleucine [extracellular_0] => H+ [cytosol_0] + Phosphate [cytosol_0] + ADP [cytosol_0] + L-Isoleucine [cytosol_0]
   Genes: kb|g.261688.CDS.227 or kb|g.261688.CDS.228 or kb|g.261688.CDS.230 or kb|g.261688.CDS.231 or kb|g.261688.CDS.229

13. Ammonia transport via diffusion
   NH3 [extracellular_0] <=> NH3 [cytosol_0]
   Genes: kb|g.261688.CDS.95

14. L-Leucine-ABC transport, EC 3.6.3.22
   ATP [cytosol_0] + H2O [cytosol_0] + L-Leucine [extracellular_0] => H+ [cytosol_0] + Phosphate [cytosol_0] + ADP [cytosol_0] + L-Leucine [cytosol_0]
   Genes: kb|g.261688.CDS.227 or kb|g.261688.CDS.228 or kb|g.261688.CDS.230 or kb|g.261688.CDS.231 or kb|g.261688.CDS.229

15. iron (II) transport via ABC system
   ATP [cytosol_0] + H2O [cytosol_0] + Fe2+ [extracellular_0] => H+ [cytosol_0] + Phosphate [cytosol_0] + Fe2+ [cytosol_0] + ADP [cytosol_0]
   Genes: unknown gene

16. chlorideion transport out via diffusion
   Cl- [extracellular_0] <=> Cl- [cytosol_0]
   Genes: unknown gene

17. cytosine transport in via proton symport
   Cytosine [extracellular_0] + H+ [extracellular_0] <=> Cytosine [cytosol_0] + H+ [cytosol_0]
   Genes: kb|g.261688.CDS.462

18. Thiamine transport in via proton symport
   H+ [extracellular_0] + Thiamin [extracellular_0] <=> H+ [cytosol_0] + Thiamin [cytosol_0]
   Genes: kb|g.261688.CDS.462

19. Uracil ion-coupled transport, EC 2.A.40.-.-
   Uracil [extracellular_0] + H+ [extracellular_0] <=> Uracil [cytosol_0] + H+ [cytosol_0]
   Genes: kb|g.261688.CDS.532 or kb|g.261688.CDS.462

20. Urea transport via facilitate diffusion
   Urea [extracellular_0] <=> Urea [cytosol_0]
   Genes: unknown gene

21. Putrescine-ABC transport, EC 3.6.3.31
   Putrescine [extracellular_0] + ATP [cytosol_0] + H2O [cytosol_0] => H+ [cytosol_0] + Putrescine [cytosol_0] + Phosphate [cytosol_0] + ADP [cytosol_0]
   Genes: kb|g.261688.CDS.564 and kb|g.261688.CDS.705 and kb|g.261688.CDS.565 and kb|g.261688.CDS.702 and kb|g.261688.CDS.703 and kb|g.261688.CDS.704 and kb|g.261688.CDS.566

22. allantoin transport in via proton symport
   Allantoin [extracellular_0] + H+ [extracellular_0] <=> Allantoin [cytosol_0] + H+ [cytosol_0]
   Genes: kb|g.261688.CDS.462

23. magnesium transport via ABC system, EC 3.6.3.2, 7.2.2.m
   ATP [cytosol_0] + H2O [cytosol_0] + Mg [extracellular_0] => H+ [cytosol_0] + Phosphate [cytosol_0] + ADP [cytosol_0] + Mg [cytosol_0]
   Genes: unknown gene

24. Fe3+-ABC transport, EC 3.6.3.30, 7.2.2.e
   fe3 [extracellular_0] + ATP [cytosol_0] + H2O [cytosol_0] => fe3 [cytosol_0] + H+ [cytosol_0] + Phosphate [cytosol_0] + ADP [cytosol_0]
   Genes: unknown gene

25. H2Ot5
   H2O [cytosol_0] => H2O [extracellular_0]
   Genes: unknown gene

26. CO2 transport via diffusion
   CO2 [extracellular_0] <=> CO2 [cytosol_0]
   Genes: unknown gene

27. O2 transport via diffusion
   O2 [extracellular_0] <=> O2 [cytosol_0]
   Genes: unknown gene

28. D-Ribose ABC transport, EC 3.6.3.17
   D-Ribose [extracellular_0] + ATP [cytosol_0] + H2O [cytosol_0] => H+ [cytosol_0] + D-Ribose [cytosol_0] + Phosphate [cytosol_0] + ADP [cytosol_0]
   Genes: unknown gene and kb|g.261688.CDS.680 and unknown genes

29. D-ribose transport out via ABC system, EC 3.A.1.2.-
   D-Ribose [cytosol_0] + ATP [cytosol_0] + H2O [cytosol_0] => H+ [cytosol_0] + D-Ribose [extracellular_0] + Phosphate [cytosol_0] + ADP [cytosol_0]
   Genes: unknown gene and kb|g.261688.CDS.680 and unknown genes

Genes: kb|g.261688.CDS.227, kb|g.261688.CDS.228, kb|g.261688.CDS.230, kb|g.261688.CDS.229, kb|g.261688.CDS.231, kb|g.261688.CDS.680, kb|g.261688.CDS.745, kb|g.261688.CDS.746, kb|g.261688.CDS.747, kb|g.261688.CDS.594, kb|g.261688.CDS.596, kb|g.261688.CDS.595, kb|g.261688.CDS.707, kb|g.261688.CDS.493, kb|g.261688.CDS.492, kb|g.261688.CDS.494, kb|g.261688.CDS.490, kb|g.261688.CDS.496, kb|g.261688.CDS.495, kb|g.261688.CDS.491, kb|g.261688.CDS.497, kb|g.261688.CDS.564, kb|g.261688.CDS.705, kb|g.261688.CDS.565, kb|g.261688.CDS.702, kb|g.261688.CDS.703, kb|g.261688.CDS.704, kb|g.261688.CDS.566, kb|g.261688.CDS.208, kb|g.261688.CDS.121, kb|g.261688.CDS.120, kb|g.261688.CDS.456, kb|g.261688.CDS.710, kb|g.261688.CDS.711, kb|g.261688.CDS.95, kb|g.261688.CDS.462, kb|g.261688.CDS.532

Subsystem: Transport